Staphylococcus aureus subsp. aureus N315 (matthiaskoenig/cy3sbml): Threonine and Lysine Metabolism
Organism: Staphylococcus aureus subsp. aureus N315
13 reactions and 15 genes.
The model file names no subsystems; reactions are grouped by the subsystem or pathway that their identifiers have in BiGG, VMH, KEGG or MetaCyc, so a group may be only a fragment of its pathway.

1. aspartate kinase, EC 2.7.2.4
   L-Aspartate + ATP → 4-Phospho-L-aspartate + ADP  (cytosol)
   Genes: SA_RS06605 or SA_RS06960

2. aspartate-semialdehyde dehydrogenase, EC 1.2.1.11
   Phosphate + NADP+ + L-Aspartate 4-semialdehyde ⇌ H+ + NADPH + 4-Phospho-L-aspartate  (cytosol)
   Genes: SA_RS06965

3. homoserine dehydrogenase (NADPH), EC 1.1.1.3
   L-Homoserine + NADP+ ⇌ NADPH + H+ + L-Aspartate 4-semialdehyde  (cytosol)
   Genes: SA_RS06610

4. dihydrodipicolinate synthase
   Pyruvate + L-Aspartate 4-semialdehyde → 2 H2O + 2,3-Dihydrodipicolinate + H+  (cytosol)
   Genes: SA_RS06970

5. dihydrodipicolinate reductase (NADPH), EC 1.3.1.26
   2,3-Dihydrodipicolinate + NADPH + H+ → NADP+ + 2,3,4,5-Tetrahydrodipicolinate  (cytosol)
   Genes: SA_RS06975

6. tetrahydrodipicolinate succinylase, EC 2.3.1.117
   H2O + 2,3,4,5-Tetrahydrodipicolinate + Succinyl-CoA → N-Succinyl-2-L-amino-6-oxoheptanedioate + CoA  (cytosol)
   Genes: SA_RS06980

7. succinyldiaminopimelate transaminase, EC 2.6.1.17
   N-Succinyl-LL-2,6-diaminoheptanedioate + 2-Oxoglutarate ⇌ L-Glutamate + N-Succinyl-2-L-amino-6-oxoheptanedioate  (cytosol)
   Genes: SA_RS13450

8. homoserine kinase, EC 2.7.1.39
   L-Homoserine + ATP → H+ + ADP + O-Phospho-L-homoserine  (cytosol)
   Genes: SA_RS06620

9. threonine synthase, EC 4.2.3.1
   H2O + O-Phospho-L-homoserine → L-Threonine + Phosphate  (cytosol)
   Genes: SA_RS06615

10. succinyl-diaminopimelate desuccinylase, EC 3.5.1.18
   H2O + N-Succinyl-LL-2,6-diaminoheptanedioate → Succinate + LL-2,6-Diaminoheptanedioate  (cytosol)
   Genes: SA_RS08865 or SA_RS10420

11. diaminopimelate epimerase, EC 5.1.1.7
   LL-2,6-Diaminoheptanedioate ⇌ meso-2,6-Diaminoheptanedioate  (cytosol)

12. diaminopimelate decarboxylase, EC 4.1.1.20
   meso-2,6-Diaminoheptanedioate + H+ → CO2 + L-Lysine  (cytosol)
   Genes: SA_RS06995 or SA_RS00750

13. lysine decarboxylase, EC 4.1.1.18
   H+ + L-Lysine → CO2 + 1,5-Diaminopentane  (cytosol)
   Genes: SA_RS02530